# Phospholipid Biosynthesis CL(14:0/16:0/19:0cycw7/14:0) (PW616949)

Organism: actinobacillus succinogenes 130Z
Category: Metabolic
Propagated by homology from PW001038

## Description
Phospholipids are membrane components in E. coli. The major phospholipids of E. coli are phosphatidylethanolamine, phosphatidylglycerol, and cardiolipin. All phospholipids contain sn-glycerol-3-phosphate esterified with fatty acids at the sn-1 and sn-2 positions. The reaction starts from a glycerone phosphate (dihydroxyacetone phosphate) produced in glycolysis. The glycerone phosphate is transformed into an sn-glycerol 3-phosphate (glycerol 3 phosphate) by NADPH-driven glycerol-3-phosphate dehydrogenase. sn-Glycerol 3-phosphate is transformed to a 1-acyl-sn-glycerol 3-phosphate (lysophosphatidic acid). This can be achieved by an sn-glycerol-3-phosphate acyltransferase that interacts either with a long-chain acyl-CoA or with an acyl-[acp]. The 1-acyl-sn-glycerol 3-phosphate is transformed into a 1,2-diacyl-sn-glycerol 3-phosphate (phosphatidic acid) through a 1-acylglycerol-3-phosphate O-acyltransferase. This compound is then converted into a CPD-diacylglycerol through a CTP phosphatidate cytididyltransferase. CPD-diacylglycerol can be transformed either into an L-1-phosphatidylserine or an L-1-phosphatidylglycerol-phosphate through a phosphatidylserine synthase or a phosphatidylglycerophosphate synthase, respectively. The L-1-phosphatidylserine transforms into L-1-phosphatidylethanolamine through a phosphatidylserine decarboxylase. On the other hand, L-1-phosphatidylglycerol-phosphate gets transformed into an L-1-phosphatidyl-glycerol through a phosphatidylglycerophosphatase. These 2 products combine to produce a cardiolipin and an ethanolamine. The L-1 phosphatidyl-glycerol can also interact with cardiolipin synthase resulting in a glycerol and a cardiolipin.